A KEGG organism pathway
Organism: Streptococcus pneumoniae ST556 (serotype 19F) (Prokaryotes > Bacteria > Bacilli > Streptococcus)
Genes are placed on KEGG's reference pathway by orthology. The organism may not use every step.

[Interactions and regulation (reference wiring, genes placed by orthology)]
MYY_0588 [agrC] activates MYY_0587 [agrA] by phosphorylation.
MYY_0587 [agrA] induces expression of MYY_0587 [agrA] and MYY_0588 [agrC].
MYY_2159 [comC] is linked to MYY_03720 [comD] via CSP/CSP.
MYY_03720 [comD] activates MYY_2157 [comE] by phosphorylation.
MYY_2157 [comE] induces expression of MYY_2159 [comC], MYY_03720 [comD], MYY_2157 [comE] and MYY_02600 [blpL].
MYY_2157 [comE] indirectly activates MYY_0043 [comX1_2]/MYY_1929 [comX1_2].
Oxygen activates MYY_1392 [ciaH].
MYY_1392 [ciaH] activates MYY_1393 [ciaR] by phosphorylation.
MYY_1393 [ciaR] represses expression of MYY_2159 [comC], MYY_03720 [comD] and MYY_2157 [comE].
MYY_1911 [comR] induces expression of MYY_0043 [comX1_2]/MYY_1929 [comX1_2].
MYY_02580 [blpC] is linked to MYY_0588 [agrC] via Blp.
MYY_0587 [agrA] induces expression of MYY_0590 [blpB] and MYY_02580 [blpC].
MYY_0422 [luxS] is linked to R-THMF (relation type not given).
MYY_0587 [agrA] induces expression of MYY_0470 [sspA].

[Genes]
MYY_0422: S-ribosylhomocysteinase [K07173; EC 4.4.1.21]
MYY_1719: anthranilate synthase component I [K01657; EC 4.1.3.27]
MYY_1718: anthranilate synthase subunit II [K01658; EC 4.1.3.27]
MYY_1622: phospho-2-dehydro-3-deoxyheptonate aldolase [K01626; EC 2.5.1.54]
MYY_1623: phospho-2-dehydro-3-deoxyheptonate aldolase [K01626; EC 2.5.1.54]
MYY_0783: branched-chain amino acid ABC transporter substrate-binding protein [K01999]
MYY_0784: ABC transporter permease [K01997]
MYY_0785: branched-chain amino acid ABC transporter permease [K01998]
MYY_0786: branched-chain amino acid ABC transporter ATP-binding protein [K01995]
MYY_0787: amino acid ABC transporter ATPase [K01996]
MYY_0251: riboflavin biosynthesis protein RibD [K11752; EC 3.5.4.26, 1.1.1.193]
MYY_0588: histidine kinase [K07706; EC 2.7.13.3]
MYY_0587: response regulator [K07707]
MYY_1824: pneumolysin [K11031]
MYY_2159: competence protein ComC [K12415]
MYY_0116: peptide ABC transporter ATP-binding protein [K12292; EC 3.4.22.-]
MYY_0117: competence protein ComB [K12293]
MYY_03720: histidine kinase [K12294; EC 2.7.13.3]
MYY_2157: LytR family transcriptional regulator [K12295]
MYY_02600: immunity protein [K20341]
MYY_1392: histidine kinase [K14982; EC 2.7.13.3]
MYY_1393: transcriptional regulator [K14983]
MYY_0444: peptide ABC transporter ATP-binding protein [K15580]
MYY_1458: peptide ABC transporter ATP-binding protein [K15580]
MYY_1788: peptide ABC transporter ATP-binding protein [K15580]
MYY_1787: peptide ABC transporter permease [K15581]
MYY_1786: peptide ABC transporter permease [K15582]
MYY_1785: oligopeptide transport ATP-binding protein AmiE [K15583]
MYY_1784: peptide ABC transporter ATP-binding protein [K10823]
MYY_1911: XRE family transcriptional regulator [K20342]
MYY_0043: transcriptional regulator [K12296]
MYY_1929: transcriptional regulator [K12296]
MYY_02580: bacteriocin [K20343]
MYY_0590: bacteriocin ABC transporter ATP-binding protein [K20345]
MYY_1045: tagatose-bisphosphate aldolase [K01635; EC 4.1.2.40]
MYY_1897: membrane protein [K03217]
MYY_1961: membrane protein [K03217]
MYY_0470: choline-binding protein G [K01318; EC 3.4.21.19]
secE (MYY_1931): preprotein translocase subunit SecE [K03073]
MYY_1231: preprotein translocase subunit SecG [K03075]
MYY_0311: preprotein translocase subunit SecY [K03076]
MYY_0408: preprotein translocase subunit YajC [K03210]
MYY_1949: preprotein translocase subunit YajC [K03210]
MYY_1624: preprotein translocase subunit SecA [K03070; EC 7.4.2.8]
MYY_0996: cell division protein FtsY [K03110]
MYY_0953: signal recognition particle [K03106; EC 3.6.5.4]

This pathway is Quorum sensing - Streptococcus pneumoniae ST556 (serotype 19F).
KEGG pathway snd02024
Class: Cellular Processes > Cellular community - prokaryotes
